Histidine metabolism in an organism or community that the file does not name
Subsystem of iRHx_sap_KO_ppc.smbl (St659/SodalisFBAEvolution), a genome-scale metabolic model of an organism or community that the file does not name. It holds 10 reactions.
The model file names no subsystems; reactions are grouped by the subsystem or pathway that their identifiers have in BiGG, VMH, KEGG or MetaCyc, so a group may be only a fragment of its pathway.

1. Phosphoribosylpyrophosphate synthetase, EC 2.7.6.1
   ATP C10H12N5O13P3 + Alpha-D-Ribose 5-phosphate <=> AMP C10H12N5O7P + H+ + 5-Phospho-alpha-D-ribose 1-diphosphate  (cytosol)

2. ATP phosphoribosyltransferase, EC 2.4.2.17
   ATP C10H12N5O13P3 + 5-Phospho-alpha-D-ribose 1-diphosphate => Diphosphate + 1-(5-Phosphoribosyl)-ATP  (cytosol)

3. Phosphoribosyl-ATP pyrophosphatase, EC 3.6.1.31
   H2O + 1-(5-Phosphoribosyl)-ATP => H+ + Diphosphate + 1-(5-Phosphoribosyl)-AMP  (cytosol)

4. Phosphoribosyl-AMP cyclohydrolase, EC 3.5.4.19
   H2O + 1-(5-Phosphoribosyl)-AMP => 1-(5-Phosphoribosyl)-5-[(5-phosphoribosylamino)methylideneamino]imidazole-4-carboxamide  (cytosol)

5. 1-(5-phosphoribosyl)-5-[(5-phosphoribosylamino)methylideneamino)imidazole-4-carboxamide isomerase, EC 5.3.1.16
   1-(5-Phosphoribosyl)-5-[(5-phosphoribosylamino)methylideneamino]imidazole-4-carboxamide => 5-[(5-phospho-1-deoxyribulos-1-ylamino)methylideneamino]-1-(5-phosphoribosyl)imidazole-4-carboxamide  (cytosol)

6. Imidazole-glycerol-3-phosphate synthase, EC 2.4.2.-, 4.1.3.-, 4.3.2.
   L-Glutamine + 5-[(5-phospho-1-deoxyribulos-1-ylamino)methylideneamino]-1-(5-phosphoribosyl)imidazole-4-carboxamide => 5-Amino-1-(5-Phospho-D-ribosyl)imidazole-4-carboxamide + D-erythro-1-(Imidazol-4-yl)glycerol 3-phosphate + L-Glutamate + H+  (cytosol)

7. Imidazoleglycerol-phosphate dehydratase, EC 4.2.1.19
   D-erythro-1-(Imidazol-4-yl)glycerol 3-phosphate => H2O + 3-(Imidazol-4-yl)-2-oxopropyl phosphate  (cytosol)

8. Histidinol-phosphate transaminase, EC 2.6.1.9
   L-Glutamate + 3-(Imidazol-4-yl)-2-oxopropyl phosphate => 2-Oxoglutarate + L-Histidinol phosphate  (cytosol)

9. Histidinol-phosphatase, EC 3.1.3.15
   H2O + L-Histidinol phosphate => L-Histidinol + Phosphate  (cytosol)

10. Histidinol dehydrogenase, EC 1.1.1.23
   H2O + L-Histidinol + 2 NAD+ => 3 H+ + L-Histidine + 2 NADH  (cytosol)